One subsystem of 626940.0 (lanl/friendlyNets), a genome-scale metabolic model of Phascolarctobacterium succinatutens: 15 reactions and 16 genes.
The model file names no subsystems; reactions are grouped by the subsystem or pathway that their identifiers have in BiGG, VMH, KEGG or MetaCyc, so a group may be only a fragment of its pathway.

- ATP + L-Aspartate ⇌ 4-Phospho-L-aspartate + ADP in the cytosol. ATP:L-aspartate 4-phosphotransferase (EC 2.7.2.4), encoded by UQT41065.1.
- NADPH + H+ + 4-Phospho-L-aspartate → NADP + Phosphate + L-Aspartate4-semialdehyde in the cytosol. L-Aspartate-4-semialdehyde:NADP+ oxidoreductase (phosphorylating) (EC 1.2.1.11), encoded by UQT41066.1.
- L-Homoserine + NAD ⇌ NADH + H+ + L-Aspartate4-semialdehyde in the cytosol. L-Homoserine:NAD+ oxidoreductase (EC 1.1.1.3), encoded by UQT43042.1.
- NADP + L-Homoserine ⇌ NADPH + H+ + L-Aspartate4-semialdehyde in the cytosol. L-Homoserine:NADP+ oxidoreductase (EC 1.1.1.3), encoded by UQT43042.1.
- Sarcosine + H2O + O2 → Formaldehyde + H2O2 + Glycine in the cytosol. Sarcosine:oxygen oxidoreductase (demethylating) (EC 1.5.3.1), encoded by UQT42066.1.
- H2O + Glycine + 5-10-Methylenetetrahydrofolate ⇌ Tetrahydrofolate + L-Serine in the cytosol. 5,10-Methylenetetrahydrofolate:glycine hydroxymethyltransferase (EC 2.1.2.1), encoded by UQT41695.1.
- L-Serine → Pyruvate + NH3 in the cytosol. L-serine ammonia-lyase (EC 4.2.1.13, 4.3.1.17, 4.3.1.19), encoded by UQT42649.1 or (UQT42211.1 and UQT42212.1).
- L-Serine + Indoleglycerol phosphate → H2O + L-Tryptophan + Glyceraldehyde3-phosphate in the cytosol. L-serine hydro-lyase [adding 1-C-(indol-3-yl)glycerol 3-phosphate; L-tryptophan and glyceraldehyde-3-phosphate-forming] (EC 4.2.1.20), encoded by UQT42999.1 and UQT43000.1.
- L-Threonine ⇌ Glycine + Acetaldehyde in the cytosol. L-threonine acetaldehyde-lyase (glycine-forming) (EC 4.1.2.5), encoded by UQT41708.1.
- L-Allothreonine ⇌ Glycine + Acetaldehyde in the cytosol. L-Allothreonine acetaldehyde-lyase (EC 4.1.2.48, 4.1.2.49, 4.1.2.5), encoded by UQT41708.1.
- ATP + L-Homoserine → O-Phospho-L-homoserine + ADP + H+ in the cytosol. ATP:L-homoserine O-phosphotransferase (EC 2.7.1.39), encoded by UQT43043.1.
- H2O + O-Phospho-L-homoserine → Phosphate + L-Threonine in the cytosol. O-phospho-L-homoserine phosphate-lyase (adding water;L-threonine-forming) (EC 4.2.3.1, 4.2.99.2), encoded by UQT41090.1.
- L-Threonine → 2-Oxobutyrate + NH3 in the cytosol. L-threonine ammonia-lyase (2-oxobutanoate-forming) (EC 4.3.1.19), encoded by UQT42649.1.
- NAD + 3-Phosphoglycerate ⇌ 3-Phosphonooxypyruvate + NADH + H+ in the cytosol. 3-Phospho-D-glycerate:NAD+ 2-oxidoreductase (EC 1.1.1.95), encoded by UQT41682.1 or UQT41913.1.
- phosphoserine + 2-Oxoglutarate ⇌ L-Glutamate + 3-Phosphonooxypyruvate in the cytosol. 3-Phosphoserine:2-oxoglutarate aminotransferase (EC 2.6.1.52), encoded by UQT41681.1.

Genes: UQT42649.1, UQT42211.1, UQT42212.1, UQT41065.1, UQT41695.1, UQT42066.1, UQT43042.1, UQT41066.1, UQT43043.1, UQT41090.1, UQT41682.1, UQT41913.1, UQT41708.1, UQT42999.1, UQT43000.1, UQT41681.1

Subsystem: Glycine, serine and threonine metabolism